# Cardiolipin Biosynthesis CL(8:0/15:0/a-15:0/i-18:0) (SMP0678140)

Organism: Rattus norvegicus
Category: Metabolite Pathway / Metabolic
Propagated by homology from SMP0231817

## Description
Cardiolipin (CL) is an important component of the inner mitochondrial membrane where it constitutes about 20% of the total lipid composition. It is essential for the optimal function of numerous enzymes that are involved in mitochondrial energy metabolism (Wikipedia). Cardiolipin biosynthesis occurs mainly in the mitochondria, but there also exists an alternative synthesis route for CDP-diacylglycerol that takes place in the endoplasmic reticulum. This second route may supplement this pathway. All membrane-localized enzymes are coloured dark green in the image. First, dihydroxyacetone phosphate (or glycerone phosphate) from glycolysis is used by the cytosolic enzyme glycerol-3-phosphate dehydrogenase [NAD(+)] to synthesize sn-glycerol 3-phosphate. Second, the mitochondrial outer membrane enzyme glycerol-3-phosphate acyltransferase esterifies an acyl-group to the sn-1 position of sn-glycerol 3-phosphate to form 1-acyl-sn-glycerol 3-phosphate (lysophosphatidic acid or LPA). Third, the enzyme 1-acyl-sn-glycerol-3-phosphate acyltransferase converts LPA into phosphatidic acid (PA or 1,2-diacyl-sn-glycerol 3-phosphate) by esterifying an acyl-group to the sn-2 position of the glycerol backbone. PA is then transferred to the inner mitochondrial membrane to continue cardiolipin synthesis. Fourth, magnesium-dependent phosphatidate cytidylyltransferase catalyzes the conversion of PA into CDP-diacylglycerol. Fifth, CDP-diacylglycerol--glycerol-3-phosphate 3-phosphatidyltransferase synthesizes phosphatidylglycerophosphate (PGP). Sixth, phosphatidylglycerophosphatase and protein-tyrosine phosphatase dephosphorylates PGP to form phosphatidylglycerol (PG). Last, cardiolipin synthase catalyzes the synthesis of cardiolipin by transferring a phosphatidyl group from a second CDP-diacylglycerol to PG. It requires a divalent metal cation cofactor.

## References
PMID 15057822, PMID 22673903, PMID 15489334, PMID 15632090